Alanine and Aspartate Metabolism in Papillibacter cinnamivorans DSM 12816
Subsystem of EMBL GEMs Papillibacter cinnamivorans DSM 12816, a genome-scale metabolic model of Papillibacter cinnamivorans DSM 12816. It holds 6 reactions and 9 genes.
The model file names no subsystems; reactions are grouped by the subsystem or pathway that their identifiers have in BiGG, VMH, KEGG or MetaCyc, so a group may be only a fragment of its pathway.

- L-Alanine ⇌ D-Alanine in the cytosol. Alanine racemase (EC 5.1.1.1), encoded by WP_084233570.1 or WP_084234822.1.
- 2-Oxoglutarate + L-Alanine ⇌ L-Glutamate + Pyruvate in the cytosol. L-alanine transaminase (EC 2.6.1.2), encoded by WP_084234434.1 or WP_084234956.1.
- 2-Oxoglutarate + L-Aspartate ⇌ L-Glutamate + Oxaloacetate in the cytosol. Aspartate transaminase (EC 2.6.1.1), encoded by WP_084233881.1 or WP_084234434.1 or WP_084235508.1.
- 4-Phospho-L-aspartate + H+ + NADPH → L-Aspartate 4-semialdehyde + NADP+ + Phosphate in the cytosol. Aspartate semialdehyde dehydrogenase  irreversible (EC 1.2.1.11), encoded by WP_084235443.1.
- L-Aspartate + ATP + L-Glutamine + H2O → AMP + L-Asparagine + L-Glutamate + H+ + Diphosphate in the cytosol. Asparagine synthase (glutamine-hydrolysing) (EC 6.3.5.4), encoded by WP_084234322.1.
- L-Aspartate + H2O + O2 → Hydrogen peroxide + Ammonium + Oxaloacetate in the cytosol. L-aspartate oxidase (EC 1.4.3.2), encoded by WP_084233619.1.

Genes: WP_084233570.1, WP_084234822.1, WP_084234434.1, WP_084234956.1, WP_084235443.1, WP_084234322.1, WP_084233619.1, WP_084233881.1, WP_084235508.1